1261070.4 (emmamglass/bacterialvaginosis_interactions): Aminobenzoate degradation
Organism: Gardnerella vaginalis JCP8481B
3 reactions and 2 genes.
The model file names no subsystems; reactions are grouped by the subsystem or pathway that their identifiers have in BiGG, VMH, KEGG or MetaCyc, so a group may be only a fragment of its pathway.
Gene identifiers with a prefix, such as lagg:B0E33_10030, appear to be sequence matches in KEGG and can belong to other species.

- Benzamide + H2O => Benzoate + NH3 in the cytosol. Acylamide aminohydrolase (EC 3.5.1.4), encoded by lagg:B0E33_10030.
- Nitrobenzol + NADPH + H+ <=> Nitrosobenzene + H2O + NADP in the cytosol. nitrosobenzene:NADP+ oxidoreductase (EC 1.7.1.-), encoded by ag:AAK26512.
- NADPH + H+ + Nitrosobenzene <=> N-Hydroxyarylamine + NADP in the cytosol. hydroxylaminobenzene:NADP+ oxidoreductase (EC 1.7.1.-), encoded by ag:AAK26512.